Glucosinolate biosynthesis in Gardnerella vaginalis
Subsystem of 2702.94 (emmamglass/bacterialvaginosis_interactions), a genome-scale metabolic model of Gardnerella vaginalis. It holds 6 reactions and 1 gene.
The model file names no subsystems; reactions are grouped by the subsystem or pathway that their identifiers have in BiGG, VMH, KEGG or MetaCyc, so a group may be only a fragment of its pathway.
Identifiers like bpsp:AH67_01235 are KEGG genes, often of other species, which seem to stand in for this genome's matching genes.

- 2-(2'-Methylthio)ethylmalate <=> 3-(2'-Methylthio)ethylmalate in the cytosol. 2-(2'-methylthio)ethylmalate hydroxymutase (EC 5.4.4.-), encoded by bpsp:AH67_01235.
- 2-(7'-Methylthio)heptylmalate <=> 3-(7'-Methylthio)heptylmalate in the cytosol. 2-(3'-methylthio)heptylmalate hydroxymutase (EC 5.4.4.-), encoded by bpsp:AH67_01235.
- 2-(4'-Methylthio)butylmalate <=> 3-(4'-Methylthio)butylmalate in the cytosol. 2-(3'-methylthio)butylmalate hydroxymutase (EC 5.4.4.-), encoded by bpsp:AH67_01235.
- 2-(5'-Methylthio)pentylmalate <=> 3-(5'-Methylthio)pentylmalate in the cytosol. 2-(3'-methylthio)pentylmalate hydroxymutase (EC 5.4.4.-), encoded by bpsp:AH67_01235.
- 2-(6'-Methylthio)hexylmalate <=> 3-(6'-Methylthio)hexylmalate in the cytosol. 2-(3'-methylthio)hexylmalate hydroxymutase (EC 5.4.4.-), encoded by bpsp:AH67_01235.
- 2-(3'-Methylthio)propylmalate <=> 3-(3'-Methylthio)propylmalate in the cytosol. 2-(3'-methylthio)propylmalate hydroxymutase (EC 5.4.4.-), encoded by bpsp:AH67_01235.